AGORA2 Enterococcus sp GMD2E: Nucleotide salvage pathway
Organism: Enterococcus sp GMD2E
4 reactions and 3 genes.

1. Adenine Phosphoribosyltransferase, EC 2.4.2.7, 2.4.2.8
   Adenine + 5-Phospho-alpha-D-ribose 1-diphosphate -> AMP + Diphosphate  (cytosol)
   Genes: GMD2E_RS22945

2. Guanine Phosphoribosyltransferase, EC 2.4.2.22, 2.4.2.7, 2.4.2.8
   Guanine + 5-Phospho-alpha-D-ribose 1-diphosphate -> GMP + Diphosphate  (cytosol)
   Genes: GMD2E_RS14415

3. Hypoxanthine Phosphoribosyltransferase (Hypoxanthine), EC 2.4.2.8
   Hypoxanthine + 5-Phospho-alpha-D-ribose 1-diphosphate -> IMP + Diphosphate  (cytosol)
   Genes: GMD2E_RS14415

4. uracil phosphoribosyltransferase, EC 2.4.2.9
   5-Phospho-alpha-D-ribose 1-diphosphate + uracil -> Diphosphate + UMP  (cytosol)
   Genes: GMD2E_RS22170 and GMD2E_RS22170

Genes: GMD2E_RS22945, GMD2E_RS14415, GMD2E_RS22170